One subsystem of 574093.3 (emmamglass/Bacterial_Pathogens_GENRE_Database), a genome-scale metabolic model of Streptococcus pneumoniae AP200: 11 reactions and 17 genes.
The model file names no subsystems; reactions are grouped by the subsystem or pathway that their identifiers have in BiGG, VMH, KEGG or MetaCyc, so a group may be only a fragment of its pathway.
Identifiers like awu:BEN71_12935 are KEGG genes, often of other species, which seem to stand in for this genome's matching genes.

reaction | equation | compartment | EC | gene rule | PMID
[Poly-N-Acetyl-D-Glucosaminyl-(1->4)-(N-Acetyl-D-Muramoylpentapeptide)]-Diphosphoundecaprenol:[N-Acetyl-D-Glucosaminyl-(1->4)-N-Acetyl-D-Muramoylpentapeptide]-Diphosphoundecaprenol Polysaccharidetransferase | Bactoprenyl diphosphate -> Undecaprenyl-diphospho-N-acetylmuramoyl--N-acetylglucosamine-L-ala-D-glu-meso-2-6-diaminopimeloyl-D-ala-D-ala | cytosol | 2.4.1.129 | awu:BEN71_12935 or ala:BFG52_05505 or cpy:Cphy_1337 or kpd:CW740_01605 or cwo:Cwoe_0016 or cah:CAETHG_2430 | -
Udp-N-Acetyl-D-Glucosamine:Undecaprenyl-Diphospho-N-Acetylmuramoyl-L-Alanyl-Gamma-D-Glutamyl-Meso-2,6-Diaminopimeloyl-D-Alanyl-D-Alanine 4-Beta-N-Acetylglucosaminlytransferase | Undecaprenyl-diphospho-N-acetylmuramoyl-L-alanyl-D-glutamyl-meso-2-6-diaminopimeloyl-D-alanyl-D-alanine + UDP-N-acetylglucosamine <-> Undecaprenyl-diphospho-N-acetylmuramoyl--N-acetylglucosamine-L-ala-D-glu-meso-2-6-diaminopimeloyl-D-ala-D-ala + UDP | cytosol | 2.4.1.227 | spv:SPH_0783 | -
Undecaprenyl-diphosphate phosphohydrolase | Bactoprenyl diphosphate + H2O -> Undecaprenylphosphate + Phosphate + 2 H+ | cytosol | 3.6.1.27 | spn:SP_0457 or snp:SPAP_0493 | -
Udpmurac(Oyl-L-Ala-D-Gamma-Glu-L-Lys-D-Ala-D-Ala):Undecaprenyl-Phosphate Phospho-N-Acetylmuramoyl-Pentapeptide-Transferase | UDPMurAc(oyl-L-Ala-D-gamma-Glu-L-Lys-D-Ala-D-Ala) + Undecaprenylphosphate <-> MurAc(oyl-L-Ala-D-gamma-Glu-L-Lys-D-Ala-D-Ala)-diphospho- undecaprenol + UMP | cytosol | 2.7.8.13 | sjj:SPJ_0330 | -
Udp-N-Acetylmuramoyl-L-Alanyl-Gamma-D-Glutamyl-Meso-2,6-Diaminopimeloyl-D-Alanyl-D-Alanine:Undecaprenyl-Phosphate Phospho-N-Acetylmuramoyl-Pentapeptide-Transferase | Undecaprenylphosphate + UDP-N-acetylmuramoyl-L-alanyl-D-glutamyl-6-carboxy-L-lysyl-D-alanyl- D-alanine <-> Undecaprenyl-diphospho-N-acetylmuramoyl-L-alanyl-D-glutamyl-meso-2-6-diaminopimeloyl-D-alanyl-D-alanine + UMP | cytosol | 2.7.8.13 | sjj:SPJ_0330 | -
Udp-N-Acetyl-D-Glucosamine:N-Acetyl-Alpha-D-Muramyl(Oyl-L-Ala-Gamma-D-Glu-L-Lys-D-Ala-D-Ala)-Diphosphoundecaprenol 4-Beta-N-Acetylglucosaminlytransferase | UDP-N-acetylglucosamine + MurAc(oyl-L-Ala-D-gamma-Glu-L-Lys-D-Ala-D-Ala)-diphospho- undecaprenol <-> UDP + Undecaprenyl-diphospho-N-acetylmuramoyl-(N-acetylglucosamine)-L-alanyl-gamma-D-glutamyl-L-lysyl-D-alanyl-D-alanine | cytosol | 2.4.1.227 | spv:SPH_0783 | -
L-alanyl-tRNA:undecaprenyl-diphospho-N-acetylmuramoyl-(N-acetylglucosamine)-L-alanyl-gamma-D-glutamyl-L-lysyl-D-alanyl-D-alanine N6-alanyltransferase | Undecaprenyl-diphospho-N-acetylmuramoyl-(N-acetylglucosamine)-L-alanyl-gamma-D-glutamyl-L-lysyl-D-alanyl-D-alanine + L-Alanyl-tRNA <-> Undecaprenyl-diphospho-N-acetylmuramoyl-(N-acetylglucosamine)-L-alanyl-gamma-D-glutamyl-L-lysyl-(L-alanyl)-D-alanyl-D-alanine + H+ + tRNA(Ala) | cytosol | 2.3.2.10 | snp:SPAP_0601 | -
L-alanyl-tRNA:undecaprenyl-diphospho-N-acetylmuramoyl-(N-acetylglucosamine)-L-alanyl-gamma-D-glutamyl-L-lysyl-(L-alanyl)-D-alanyl-D-alanine alanyltransferase | L-Alanyl-tRNA + Undecaprenyl-diphospho-N-acetylmuramoyl-(N-acetylglucosamine)-L-alanyl-gamma-D-glutamyl-L-lysyl-(L-alanyl)-D-alanyl-D-alanine <-> Undecaprenyl-diphospho-N-acetylmuramoyl-(N-acetylglucosamine)-L-alanyl-gamma-D-glutamyl-L-lysyl-(L-alanyl-L-alanyl)-D-alanyl-D-alanine + H+ + tRNA(Ala) | cytosol | 2.3.2.- | snp:SPAP_0602 | -
Udp-N-Acetylmuramoyl-L-Alanyl-D-Glutamate:L-Lysine Gamma-Ligase (Adp-Forming) | ATP + L-Lysine + UDP-N-acetylmuramoyl-L-alanyl-D-glutamate -> UDP-N-acetylmuramoyl-L-alanyl-D-glutamyl-L-lysine + ADP + Phosphate + H+ | cytosol | 6.3.2.7 | snp:SPAP_1552 | -
Udp-N-Acetylmuramoyl-L-Alanyl-D-Glutamyl-L-Lysine:Alanyl-D-Alanine Ligase (Adp-Forming) | UDP-N-acetylmuramoyl-L-alanyl-D-glutamyl-L-lysine + ATP + Ala-Ala <-> UDP-N-acetylmuramoyl-L-alanyl-D-glutamyl-L-lysyl-D-alanyl-D-alanine + ADP + Phosphate + H+ | cytosol | 6.3.2.10 | halk:CUU95_12670 or slac:SKTS_14590 or snp:SPAP_1675 | -
ATP:undecaprenol phosphotransferase | Undecaprenol + ATP -> ADP + H+ + Undecaprenylphosphate | cytosol | 2.7.1.66 | spd:SPD_0856 | -

Genes: awu:BEN71_12935, ala:BFG52_05505, cpy:Cphy_1337, kpd:CW740_01605, cwo:Cwoe_0016, cah:CAETHG_2430, snp:SPAP_0601, snp:SPAP_0602, spn:SP_0457, snp:SPAP_0493, halk:CUU95_12670, slac:SKTS_14590, snp:SPAP_1675, snp:SPAP_1552, sjj:SPJ_0330, spv:SPH_0783, spd:SPD_0856

Subsystem: Peptidoglycan biosynthesis